SRR9220767.asm1 (Gibbons-Lab/2021_microbiome_course_data): Energy Production and Conversion
Organism: an organism or community that the file does not name
6 reactions and 7 genes.
The model file names no subsystems; reactions are grouped by the subsystem or pathway that their identifiers have in BiGG, VMH, KEGG or MetaCyc, so a group may be only a fragment of its pathway.

1. Salicin 6-phosphate glucohydrolase (6PHBG2)
   H2O + Salicin 6-phosphate <=> 2-(Hydroxymethyl)phenol + Beta D glucose 6 phosphate  (cytosol)
   Genes: k141_36_208

2. Acetolactate synthase (ACLS_a), EC 2.2.1.6
   H+ + Pyruvate + Thiamine diphosphate => CO2 + Hydroxy ethyl Thiamin diphosphate  (cytosol)
   Genes: k141_46_47 and k141_46_48

3. Glyceraldehyde-3-phosphate dehydrogenase (GAPD_1)
   Glyceraldehyde 3-phosphate + NAD+ + Phosphate => 3-Phospho-D-glyceroyl phosphate + NADH + H+  (cytosol)
   Genes: k141_45_62

4. Phosphofructokinase (s7p) (PFK_4)
   ATP + Sedoheptulose 7-phosphate => ADP + Sedoheptulose 1,7-bisphosphate + H+  (cytosol)
   Genes: k141_30_67

5. Pyruvate:menaquinone oxidoreductase (POX3)
   H2O + Menaquinone 7 + Pyruvate => Acetate + CO2 + Menaquinol 7  (cytosol)
   Genes: k141_20_38

6. Acetyl-CoA synthetase (ACS_1)
   Acetate + ATP + CoA => Acetyl-CoA + AMP + Diphosphate  (cytosol)
   Genes: k141_15_186